One subsystem of Sinorhizobium_meliloti_1021_SEED_model (yw595/SEED), a genome-scale metabolic model of Sinorhizobium meliloti 1021: 9 reactions and 8 genes.

1. 5,10-Methylenetetrahydrofolate:3-methyl-2-oxobutanoate, EC 2.1.2.11
   H2O + 3-Methyl-2-oxobutanoate + 5-10-Methylenetetrahydrofolate ⇌ Tetrahydrofolate + 2-Dehydropantoate  (cytosol)
   Genes: (peg.3455) or (peg.5196)

2. (R)-Pantoate:NADP+ 2-oxidoreductase, EC 1.1.1.169
   NADP + Pantoate ⇌ NADPH + H+ + 2-Dehydropantoate  (cytosol)
   Genes: peg.3362

3. (R)-Pantoate:beta-alanine ligase (AMP-forming), EC 6.3.2.1
   ATP + beta-Alanine + Pantoate → PPi + AMP + PAN  (cytosol)
   Genes: peg.3456

4. ATP:pantothenate 4'-phosphotransferase, EC 2.7.1.33
   ATP + PAN ⇌ ADP + 4-phosphopantothenate  (cytosol)
   Genes: peg.1343

5. phosphopantothenate-cysteine ligase, EC 6.3.2.5
   CTP + L-Cysteine + 4-phosphopantothenate → PPi + CMP + (R)-4'-Phosphopantothenoyl-L-cysteine  (cytosol)
   Genes: peg.1652

6. N-[(R)-4'-Phosphopantothenoyl]-L-cysteine carboxy-lyase, EC 4.1.1.36
   H+ + (R)-4'-Phosphopantothenoyl-L-cysteine → CO2 + Phosphopantetheine  (cytosol)
   Genes: peg.1652

7. ATP:pantetheine-4'-phosphate adenylyltransferase, EC 2.7.7.3
   ATP + Phosphopantetheine ⇌ PPi + Dephospho-CoA  (cytosol)
   Genes: peg.2876

8. ATP:dephospho-CoA 3'-phosphotransferase, EC 2.7.1.24
   ATP + Dephospho-CoA → ADP + CoA  (cytosol)
   Genes: peg.1298

9. (R)-4'-Phosphopantothenate:L-cysteine ligase, EC 6.3.2.5
   ATP + L-Cysteine + 4-phosphopantothenate → PPi + AMP + (R)-4'-Phosphopantothenoyl-L-cysteine  (cytosol)
   Genes: peg.1652

Genes: peg.3455, peg.5196, peg.1298, peg.1652, peg.3456, peg.1343, peg.2876, peg.3362

Subsystem: Coenzyme A Biosynthesis